Methylocystis_parvus (xinlia/BuildGEM): Synthesis and degradation of ketone bodies
Organism: Methylocystis parvus
3 reactions and 4 genes.
The model file names no subsystems; reactions are grouped by the subsystem or pathway that their identifiers have in BiGG, VMH, KEGG or MetaCyc, so a group may be only a fragment of its pathway.

1. 3 Hydroxybutanoate NAD plus oxidoreductase, EC 1.1.1.30
   NAD + (R)-3-Hydroxybutanoate ⇌ NADH + H+ + Acetoacetate  (cytosol_0)
   Genes: 6666666.378008.peg.4487 and 6666666.378008.peg.555

2. S 3 hydroxy 3 methylglutaryl CoA acetoacetate lyase acetyl CoA forming, EC 4.1.3.4
   HMG-CoA ⇌ Acetyl-CoA + Acetoacetate  (cytosol_0)
   Genes: 6666666.378008.peg.1959

3. acetyl CoA acetoacetyl CoA C acetyltransferase thioester hydrolysing carboxymethyl forming, EC 2.3.3.10, 4.1.3.5
   H2O + Acetyl-CoA + Acetoacetyl-CoA → CoA + H+ + HMG-CoA  (cytosol_0)
   Genes: 6666666.378008.peg.1742

Genes: 6666666.378008.peg.1742, 6666666.378008.peg.1959, 6666666.378008.peg.4487, 6666666.378008.peg.555